GDP-glucose biosynthesis in Roseicyclus elongatus
Subsystem of Roseibacterium-elongatum (paromita98/RECONSTRUCTION-OF-GENOME-SCALE-METABOLIC-MODEL), a genome-scale metabolic model of Roseicyclus elongatus. It holds 8 reactions and 2 genes.

1. ATP:D-glucose 6-phosphotransferase, EC 2.7.1.1, 2.7.1.2
   D-Glucose + ATP => H+ + ADP + D-glucose-6-phosphate  (cytosol)

2. alpha-D-Glucose 1-phosphate 1,6-phosphomutase, EC 5.4.2.2, 2.7.5.1
   Glucose-1-phosphate <=> D-glucose-6-phosphate  (cytosol)
   Genes: NZ_CP004372_1_2192197_2190839

3. D-Ribose 1,5-phosphomutase, EC 5.4.2.2, 2.7.5.1
   Ribose 1-phosphate <=> ribose-5-phosphate  (cytosol)
   Genes: NZ_CP004372_1_2192197_2190839 or NZ_CP004372_1_3513180_3512005

4. ATP:beta-D-glucose 6-phosphotransferase, EC 2.7.1.1, 2.7.1.2
   beta-D-Glucose + ATP => H+ + ADP + beta-D-Glucose 6-phosphate  (cytosol)

5. alpha-D-glucose 1,6-phosphomutase, EC 5.4.2.2, 2.7.5.1
   Glucose-1-phosphate <=> beta-D-Glucose 6-phosphate  (cytosol)
   Genes: NZ_CP004372_1_2192197_2190839

6. alpha-D-Hexose 1-phosphate 1,6-phosphomutase, EC 5.4.2.2, 2.7.5.1
   alpha-D-Hexose 1-phosphate <=> alpha-D-Hexose 6-phosphate  (cytosol)
   Genes: NZ_CP004372_1_2192197_2190839

7. D-Ribose 1,5-phosphomutase, EC 5.4.2.2, 2.7.5.1
   Ribose 1-phosphate <=> alpha-D-Ribose 5-phosphate  (cytosol)
   Genes: NZ_CP004372_1_2192197_2190839 or NZ_CP004372_1_3513180_3512005

8. ATP:alpha-D-glucose 6-phosphotransferase, EC 2.7.1.1, 2.7.1.2
   ATP + ALPHA-D-GLUCOSE => H+ + ADP + 6-O-phosphonato-alpha-D-glucopyranose  (cytosol)